Glutathione metabolism in Campylobacter coli LMG 9854
Subsystem of AGORA2 Campylobacter coli LMG 9854, a genome-scale metabolic model of Campylobacter coli LMG 9854, version 2.01. It holds 7 reactions and 5 genes.

1. (5-L-Glutamyl)-L-amino-acid 5-glutamyltransferase (cyclizing) (AAGT)
   L-gamma-Glutamyl-L-amino acid <=> 5-oxoprolinate + L-2-Amino acid  (cytosol)
   Genes: FOC43_RS02485

2. Alanyl Aminopeptidase (Cys-Gly) (AMPTASECG), EC 3.4.11.1, 3.4.11.2, 3.4.11.23, 3.4.13.-, 3.4.13.18
   L-cysteinylglycine + H2O => L-cysteine + Glycine  (cytosol)
   Genes: CCO75_RS06965 or CCO75_RS06355 or CCO75_RS06425

3. Gamma-Glutamylcysteine Synthetase (GLUCYS), EC 6.3.2.2
   ATP + L-cysteine + L-glutamate => ADP + gamma-L-Glutamyl-L-cysteine + H+ + phosphate  (cytosol)

4. Glutathione Synthetase (GTHS), EC 6.3.2.3
   ATP + gamma-L-Glutamyl-L-cysteine + Glycine => ADP + Reduced glutathione + H+ + phosphate  (cytosol)

5. (5-L-Glutamyl)-L-Amino-Acid 5-Glutamyltransferase (Cyclizing) (r0568), EC 2.3.2.4
   gamma-L-Glutamyl-L-cysteine => 5-oxoprolinate + L-cysteine  (cytosol)
   Genes: FOC43_RS02485

6. Gamma-glutamyltransferase (GGTA), EC 2.3.2.2
   L-cysteinylglycine + L-glutamate => Reduced glutathione + H2O  (cytosol)

7. trypanothione:hydroperoxide oxidoreductase (TPTHOR)
   N1,N8-Bis(glutathionyl)spermidine + Hydroperoxide <=> H2O + ROH + Trypanothione disulfide  (cytosol)
   Genes: WP_002827911.1